A KEGG organism pathway
Organism: Granulibacter bethesdensis CGDNIH2 (Prokaryotes > Bacteria > Alphaproteobacteria > Granulibacter)
The steps and any description are KEGG's general ones. This genome's genes are matched to them by orthology.
Only part of this genome's gene assignments is listed here.

## Interactions and regulation (reference wiring, genes placed by orthology)
* Key: -> activation, -| inhibition, => induced expression, =| repressed expression, --- binding, -+- dissociation, ..> indirect effect, -/- lost interaction, ... state change.
* GbCGDNIH2_1173 [penP] -| beta-Lactam antibiotics
* beta-Lactam antibiotics -| GbCGDNIH2_0281 [mrcA]/GbCGDNIH2_0369 [mrcA]; GbCGDNIH2_1467 [mrdA]; GbCGDNIH2_5016 [ftsI]; the complex of GbCGDNIH2_0672 [acrA] + GbCGDNIH2_0932 [tolC]

## Genes
* GbCGDNIH2_1258: Anhydromuramoyl-peptide exo-beta-N-acetylglucosaminidase [K01207; EC 3.2.1.52]
* GbCGDNIH2_0672: Acriflavin resistance periplasmic protein [K03585]
* GbCGDNIH2_5016: Penicillin-binding protein [K03587; EC 3.4.16.4]
* GbCGDNIH2_0281: Multimodular transpeptidase-transglycosylase PBP 1A [K05366; EC 2.4.99.28, 3.4.16.4]
* GbCGDNIH2_0369: Multimodular transpeptidase-transglycosylase PBP 1A [K05366; EC 2.4.99.28, 3.4.16.4]
* GbCGDNIH2_1467: Cell elongation specific D,D-transpeptidase [K05515; EC 3.4.16.4]
* GbCGDNIH2_0932: Type I secretion outer membrane protein [K12340]
* GbCGDNIH2_1173: Beta-lactamase [K17836; EC 3.5.2.6]

Name of this pathway: beta-Lactam resistance - Granulibacter bethesdensis CGDNIH2
KEGG pathway gbh01501
Class: Human Diseases > Drug resistance: antimicrobial
